Nicotinate and nicotinamide metabolism - Yersinia pestis Nepal516 (biovar Antiqua)
KEGG pathway ypn00760
Organism: Yersinia pestis Nepal516 (biovar Antiqua) (Prokaryotes > Bacteria > Enterobacteria > Yersinia)
The steps and any description are KEGG's general ones. This genome's genes are matched to them by orthology.
Class: Metabolism > Metabolism of cofactors and vitamins

NAD biosynthesis, aspartate => quinolinate => NAD (module M00115, complete in this genome):
1. L-Aspartate => Iminoaspartate. L-Aspartate + Oxygen <=> Iminoaspartate + Hydrogen peroxide (R00481, EC 1.4.3.16). Catalysed by L-aspartate oxidase: YPN_1198.
2. Iminoaspartate => Quinolinate. Quinolinate + 2 H2O + Orthophosphate <=> Iminoaspartate + Glycerone phosphate (R04292, EC 2.5.1.72). Catalysed by quinolinate synthase: YPN_2871.
3. Quinolinate => Nicotinate D-ribonucleotide. Nicotinate D-ribonucleotide + Diphosphate + CO2 <=> Quinolinate + 5-Phospho-alpha-D-ribose 1-diphosphate (R03348, EC 2.4.2.19). Catalysed by nicotinate-nucleotide pyrophosphorylase (carboxylating): YPN_0664.
4. Nicotinate D-ribonucleotide <=> Deamino-NAD+. ATP + Nicotinate D-ribonucleotide <=> Diphosphate + Deamino-NAD+ (R03005, EC 2.7.7.1, 2.7.7.18). Catalysed by nicotinate-nucleotide adenylyltransferase: YPN_1092; HTH-type transcriptional regulator, transcriptional repressor of NAD biosynthesis genes: YPN_0315.
5. Deamino-NAD+ => NAD+. ATP + Deamino-NAD+ + L-Glutamine + H2O <=> AMP + Diphosphate + NAD+ + L-Glutamate (R00257, EC 6.3.5.1). Catalysed by NAD+ synthase (glutamine-hydrolysing): YPN_1225.

Further reactions:
- Succinate semialdehyde => Succinate. Succinate semialdehyde + NAD+ + H2O <=> Succinate + NADH + H+ (R00713, EC 1.2.1.16). Catalysed by succinate-semialdehyde dehydrogenase / glutarate-semialdehyde dehydrogenase: YPN_2688, YPN_3485.
- Succinate semialdehyde => Succinate. Succinate semialdehyde + NADP+ + H2O <=> Succinate + NADPH + H+ (R00714, EC 1.2.1.16, 1.2.1.79). Catalysed by succinate-semialdehyde dehydrogenase / glutarate-semialdehyde dehydrogenase: YPN_2688, YPN_3485.
- Nicotinate D-ribonucleotide <=> Nicotinate. Nicotinate D-ribonucleotide + Diphosphate + ADP + Orthophosphate <=> Nicotinate + 5-Phospho-alpha-D-ribose 1-diphosphate + ATP + H2O + H+ (R01724, EC 6.3.4.21). Catalysed by nicotinate phosphoribosyltransferase: YPN_2564.
- Nicotinate D-ribonucleotide => Nicotinate D-ribonucleoside. Nicotinate D-ribonucleotide + H2O <=> Nicotinate D-ribonucleoside + Orthophosphate (R03346, EC 3.1.3.5). Catalysed by 5'-nucleotidase: YPN_1110; 5'/3'-nucleotidase: YPN_0735; 5'-nucleotidase / UDP-sugar diphosphatase: YPN_0997, YPN_0998.
- Nicotinate D-ribonucleoside <=> Nicotinate. Nicotinate D-ribonucleoside + Orthophosphate <=> Nicotinate + alpha-D-Ribose 1-phosphate + H+ (R02295, EC 2.4.2.1). Catalysed by purine-nucleoside phosphorylase: YPN_2830; purine-nucleoside phosphorylase: YPN_0311.
- Deamino-NAD+ => Nicotinate D-ribonucleotide. Deamino-NAD+ + H2O <=> AMP + Nicotinate D-ribonucleotide (R03004, EC 3.6.1.22, 3.6.1.9). Catalysed by NAD+ diphosphatase: YPN_0229; nucleoside triphosphate diphosphatase: YPN_0714.
- Nicotinamide => Nicotinate. Nicotinamide + H2O <=> Nicotinate + Ammonia (R01268, EC 3.5.1.19). Catalysed by nicotinamidase/pyrazinamidase: YPN_1626.
- NAD+ => Nicotinamide D-ribonucleotide. NAD+ + H2O <=> AMP + Nicotinamide D-ribonucleotide (R00103, EC 3.6.1.22, 3.6.1.9). Catalysed by NAD+ diphosphatase: YPN_0229; nucleoside triphosphate diphosphatase: YPN_0714.
- Nicotinamide D-ribonucleotide <=> NAD+. ATP + Nicotinamide D-ribonucleotide <=> Diphosphate + NAD+ (R00137, EC 2.7.7.1, 2.7.7.18). Catalysed by nicotinate-nucleotide adenylyltransferase: YPN_1092; HTH-type transcriptional regulator, transcriptional repressor of NAD biosynthesis genes: YPN_0315.
- NAD+ => NADP+. ATP + NAD+ <=> ADP + NADP+ (R00104, EC 2.7.1.23). Catalysed by NAD+ kinase: YPN_2892.
- NAD+ <=> NADP+. NADPH + NAD+ <=> NADP+ + NADH (R00112, EC 1.6.1.1). Catalysed by NAD(P) transhydrogenase: YPN_0053.
- NAD+ => Nicotinamide. NAD+ + Histone N6-acetyl-L-lysine + H2O <=> Nicotinamide + Histone-L-lysine + O-Acetyl-ADP-ribose + H+ (R10633, EC 2.3.1.286). Catalysed by NAD-dependent protein deacetylase/lipoamidase: YPN_2001.
- NAD+ => Nicotinamide. NAD+ + Protein N6-acetyl-L-lysine + H2O <=> Nicotinamide + Protein lysine + O-Acetyl-ADP-ribose + H+ (R10634, EC 2.3.1.286). Catalysed by NAD-dependent protein deacetylase/lipoamidase: YPN_2001.
- NAD+ <=> NADP+. NADPH + NAD+ + H+ <=> NADP+ + NADH + H+ (R13176, EC 7.1.1.1). Catalysed by proton-translocating NAD(P)+ transhydrogenase subunit alpha: YPN_1764; proton-translocating NAD(P)+ transhydrogenase subunit beta: YPN_1763.
- Nicotinamide D-ribonucleotide => Nicotinate D-ribonucleotide. Nicotinamide D-ribonucleotide + H2O <=> Nicotinate D-ribonucleotide + Ammonia (R02322, EC 3.5.1.42). Catalysed by nicotinamide-nucleotide amidase: YPN_0786.
- Nicotinamide D-ribonucleotide => Nicotinamide-beta-riboside. Nicotinamide D-ribonucleotide + H2O <=> Nicotinamide-beta-riboside + Orthophosphate (R02323, EC 3.1.3.5). Catalysed by 5'-nucleotidase: YPN_1110; 5'/3'-nucleotidase: YPN_0735; 5'-nucleotidase / UDP-sugar diphosphatase: YPN_0997, YPN_0998.
- Nicotinamide-beta-riboside <=> Nicotinamide. Nicotinamide-beta-riboside + Orthophosphate <=> Nicotinamide + alpha-D-Ribose 1-phosphate (R02294, EC 2.4.2.1). Catalysed by purine-nucleoside phosphorylase: YPN_2830; purine-nucleoside phosphorylase: YPN_0311.
- Nicotinamide-beta-riboside => Nicotinamide D-ribonucleotide. ATP + Nicotinamide-beta-riboside <=> ADP + Nicotinamide D-ribonucleotide (R02324, EC 2.7.1.22). Catalysed by HTH-type transcriptional regulator, transcriptional repressor of NAD biosynthesis genes: YPN_0315.

Modules complete in this genome:
- NAD biosynthesis, aspartate => quinolinate => NAD (M00115)
